One subsystem of AGORA2 Escherichia coli KTE111, a genome-scale metabolic model of Escherichia coli KTE111, version 2.01: 20 reactions and 17 genes.

- Glyceraldehyde 3-phosphate + proton + Pyruvate → Carbon dioxide + 1-deoxy-D-xylulose 5-phosphate in the cytosol. 1-deoxy-D-xylulose 5-phosphate synthase (EC 4.1.3.37), encoded by 1182706.3.1104.peg.
- 1-deoxy-D-xylulose 5-phosphate + proton + Nicotinamide adenine dinucleotide phosphate - reduced ⇌ 2-C-methyl-D-erythritol 4-phosphate + Nicotinamide adenine dinucleotide phosphate in the cytosol. 1-deoxy-D-xylulose reductoisomerase, reversible (EC 1.1.1.267), encoded by A1WY_RS19230 or WP_000811923.1.
- 2-C-methyl-D-erythritol 4-phosphate + CTP + proton → 4-(cytidine 5-diphospho)-2-C-methyl-D-erythritol + Diphosphate in the cytosol. 2-C-methyl-D-erythritol 4-phosphate cytidylyltransferase (EC 2.7.7.60), encoded by A1WY_RS07035 or WP_000246138.1.
- 4-(cytidine 5-diphospho)-2-C-methyl-D-erythritol + ATP → 2-phospho-4-(cytidine 5-diphospho)-2-C-methyl-D-erythritol + ADP + proton in the cytosol. 4-(cytidine 5-diphospho)-2-C-methyl-D-erythritol kinase (EC 2.7.1.148), encoded by A1WY_RS14505.
- 2-phospho-4-(cytidine 5-diphospho)-2-C-methyl-D-erythritol → 2-C-methyl-D-erythritol 2,4-cyclodiphosphate + CMP in the cytosol. 2-C-methyl-D-erythritol 2,4-cyclodiphosphate synthase (EC 4.6.1.12), encoded by A1WY_RS07040 or WP_001219242.1.
- 2-C-methyl-D-erythritol 2,4-cyclodiphosphate + Nicotinamide adenine dinucleotide - reduced → 1-hydroxy-2-methyl-2-(E)-butenyl 4-diphosphate + Water + Nicotinamide adenine dinucleotide in the cytosol. 2C-methyl-D-erythritol 2,4 cyclodiphosphate dehydratase (EC 1.17.7.1), encoded by A1WY_RS08130.
- 1-hydroxy-2-methyl-2-(E)-butenyl 4-diphosphate + proton + Nicotinamide adenine dinucleotide - reduced → Dimethylallyl diphosphate + Water + Nicotinamide adenine dinucleotide in the cytosol. 1-hydroxy-2-methyl-2-(E)-butenyl 4-diphosphate reductase (dmpp) (EC 1.17.1.2), encoded by A1WY_RS19925 or WP_001166395.1.
- Aspulvinone E + 2 Dimethylallyl diphosphate ⇌ Aspulvinone H + 2 Diphosphate in the cytosol. Dimethylallyl-diphosphate:aspulvinone-E dimethylallyltransferase, encoded by A1WY_RS21895.
- 1-hydroxy-2-methyl-2-(E)-butenyl 4-diphosphate + proton + Nicotinamide adenine dinucleotide phosphate - reduced ⇌ Dimethylallyl diphosphate + Water + Nicotinamide adenine dinucleotide phosphate in the cytosol. 4-hydroxy-3-methylbut-2-enyl diphosphate reductase (NADP), reversible (EC 1.17.1.2), encoded by A1WY_RS19925 or WP_001166395.1.
- Dimethylallyl diphosphate + Leachianone G ⇌ Diphosphate + Sophoraflavanone G in the cytosol. dimethylallyl-diphosphate:leachianone-G 2-dimethylallyltransferase, encoded by A1WY_RS21230.
- Dimethylallyl diphosphate + Naringenin ⇌ Flavaprenin + Diphosphate in the cytosol. dimethylallyl-diphosphate:naringenin 8-dimethylallyltransferase, encoded by A1WY_RS01010.
- 1-hydroxy-2-methyl-2-(E)-butenyl 4-diphosphate + proton + Nicotinamide adenine dinucleotide - reduced → Water + Isopentenyl diphosphate + Nicotinamide adenine dinucleotide in the cytosol. 1-hydroxy-2-methyl-2-(E)-butenyl 4-diphosphate reductase (ipdp) (EC 1.17.1.2), encoded by A1WY_RS19925 or WP_001166395.1.
- 2-trans,6-trans,10-trans-geranylgeranyl diphosphate(3-) + Isopentenyl diphosphate → all-trans-Pentaprenyl diphosphate + Diphosphate in the cytosol. geranylgeranyltranstransferase (EC 2.5.1.81), encoded by A1WY_RS04790.
- Isopentenyl diphosphate + all-trans-Pentaprenyl diphosphate → all-trans-Hexaprenyl diphosphate + Diphosphate in the cytosol. trans-pentaprenyltranstransferase (EC 2.5.1.90), encoded by A1WY_RS04790.
- all-trans-Hexaprenyl diphosphate + Isopentenyl diphosphate → all-trans-Heptaprenyl diphosphate + Diphosphate in the cytosol. trans-hexaprenyltranstransferase (EC 2.5.1.30), encoded by A1WY_RS04790.
- all-trans-Heptaprenyl diphosphate + Isopentenyl diphosphate → all-trans-Octaprenyl diphosphate + Diphosphate in the cytosol. all-trans-Heptaprenyltransferase (EC 2.5.1.90), encoded by A1WY_RS04790.
- Farnesyl diphosphate + 4 Isopentenyl diphosphate → all-trans-Heptaprenyl diphosphate + 4 Diphosphate in the cytosol. prenyl transferase (EC 2.5.1.30), no gene assigned.
- 1-hydroxy-2-methyl-2-(E)-butenyl 4-diphosphate + proton + Nicotinamide adenine dinucleotide phosphate - reduced → Water + Isopentenyl diphosphate + Nicotinamide adenine dinucleotide phosphate in the cytosol. isopentenyl-diphosphateNAD(P)+ oxidoreductase (EC 1.17.1.2), encoded by A1WY_RS19925 or WP_001166395.1.
- Water + O2 + Prenyl-L-cysteine → L-cysteine + Hydrogen peroxide + Prenal in the cytosol. S-prenyl-L-cysteine:oxygen oxidoreductase, encoded by WP_001295196.1 or WP_001567377.1.
- 4-hydroxybenzoate + all-trans-Nonaprenyl diphosphate; solanesyl diphosphate ⇌ Nonaprenyl-4-hydroxybenzoate + Diphosphate in the cytosol. solanesyl-diphosphate:4-hydroxybenzoate nonaprenyltransferase, encoded by A1WY_RS21895.

Genes: A1WY_RS14505, A1WY_RS21895, A1WY_RS19925, WP_001166395.1, A1WY_RS19230, WP_000811923.1, 1182706.3.1104.peg, A1WY_RS04790, A1WY_RS21230, A1WY_RS08130, A1WY_RS07040, WP_001219242.1, A1WY_RS07035, WP_000246138.1, A1WY_RS01010, WP_001295196.1, WP_001567377.1

Subsystem: Terpenoid backbone biosynthesis